AGORA2 Staphylococcus aureus A5937: Fructose and mannose metabolism
Organism: Staphylococcus aureus A5937
6 reactions and 6 genes.

reaction | equation | compartment | EC | gene rule | PMID
D-Fructose 1-Phosphate D-Glyceraldehyde-3-Phosphate-Lyase | D-Fructose 1-phosphate ⇌ Dihydroxyacetone phosphate + D-Glyceraldehyde | cytosol | 4.1.2.13 | SAFG_RS07215 | -
Hexokinase (D-Mannose:ATP) | ATP + D-Mannose → ADP + proton + D-Mannose 6-phosphate | cytosol | 2.7.1.1, 2.7.1.7 | - | -
Mannose-6-Phosphate Isomerase | D-Mannose 6-phosphate ⇌ D-Fructose 6-phosphate | cytosol | 5.3.1.8 | SAFG_RS11615 or SAFG_RS07305 | -
mannitol-1-phosphate 5-dehydrogenase | D-Mannitol 1-phosphate + Nicotinamide adenine dinucleotide ⇌ D-Fructose 6-phosphate + proton + Nicotinamide adenine dinucleotide - reduced | cytosol | 1.1.1.17 | SAFG_RS07360 | -
Phosphomannomutase | D-Mannose 1-phosphate ⇌ D-Mannose 6-phosphate | cytosol | 5.4.2.8 | SAFG_RS15535 | -
Hexokinase (D-Fructose:ATP) | ATP + D-Fructose → ADP + D-Fructose 6-phosphate + proton | cytosol | 2.7.1.1, 2.7.1.4 | SAFG_RS12210 | -

Genes: SAFG_RS07215, SAFG_RS12210, SAFG_RS07360, SAFG_RS11615, SAFG_RS07305, SAFG_RS15535